Cardiolipin Biosynthesis CL(10:0/14:0/a-17:0/i-21:0) (SMP0177644, PW179336)

Organism: Homo sapiens
Category: Metabolic

Description:
Cardiolipin (CL) is an important component of the inner mitochondrial membrane where it constitutes about 20% of the total lipid composition. It is essential for the optimal function of numerous enzymes that are involved in mitochondrial energy metabolism (Wikipedia). Cardiolipin biosynthesis occurs mainly in the mitochondria, but there also exists an alternative synthesis route for CDP-diacylglycerol that takes place in the endoplasmic reticulum. This second route may supplement this pathway. All membrane-localized enzymes are coloured dark green in the image. First, dihydroxyacetone phosphate (or glycerone phosphate) from glycolysis is used by the cytosolic enzyme glycerol-3-phosphate dehydrogenase [NAD(+)] to synthesize sn-glycerol 3-phosphate. Second, the mitochondrial outer membrane enzyme glycerol-3-phosphate acyltransferase esterifies an acyl-group to the sn-1 position of sn-glycerol 3-phosphate to form 1-acyl-sn-glycerol 3-phosphate (lysophosphatidic acid or LPA). Third, the enzyme 1-acyl-sn-glycerol-3-phosphate acyltransferase converts LPA into phosphatidic acid (PA or 1,2-diacyl-sn-glycerol 3-phosphate) by esterifying an acyl-group to the sn-2 position of the glycerol backbone. PA is then transferred to the inner mitochondrial membrane to continue cardiolipin synthesis. Fourth, magnesium-dependent phosphatidate cytidylyltransferase catalyzes the conversion of PA into CDP-diacylglycerol. Fifth, CDP-diacylglycerol--glycerol-3-phosphate 3-phosphatidyltransferase synthesizes phosphatidylglycerophosphate (PGP). Sixth, phosphatidylglycerophosphatase and protein-tyrosine phosphatase dephosphorylates PGP to form phosphatidylglycerol (PG). Last, cardiolipin synthase catalyzes the synthesis of cardiolipin by transferring a phosphatidyl group from a second CDP-diacylglycerol to PG. It requires a divalent metal cation cofactor.

Reactions among these elements:
1. Dihydroxyacetone phosphate + NADH => Glycerol 3-phosphate + NAD; catalysed by Glycerol-3-phosphate dehydrogenase [NAD(+)], cytoplasmic (GPD1)
2. Decanoyl-CoA + Glycerol 3-phosphate => Coenzyme A + LysoPA(10:0/0:0); catalysed by Glycerol-3-phosphate acyltransferase (GPAM), glycerol-3-phosphate acyltransferase
3. LysoPA(10:0/0:0) + Tetradecanoyl-CoA  => Coenzyme A + PA(10:0/14:0); catalysed by 1-Acyl-sn-glycerol-3-phosphate acyltransferase epsilon

Proteins:
Glycerol-3-phosphate dehydrogenase [NAD(+)], cytoplasmic (GPD1, P21695); 1-Acyl-sn-glycerol-3-phosphate acyltransferase epsilon (AGPAT5, Q9NUQ2); Phosphatidate cytidylyltransferase 2 (CDS2, O95674); CDP-diacylglycerol--glycerol-3-phosphate 3-phosphatidyltransferase, mitochondrial (PGS1, Q32NB8); Phosphatidylglycerophosphatase and protein-tyrosine phosphatase 1 (PTPMT1, Q8WUK0); Cardiolipin synthase (CRLS1, Q9UJA2); Glycerol-3-phosphate acyltransferase

Genes in the diagram:
GPAM

Metabolites:
CDP-DG(10:0/14:0); CDP-DG(a-17:0/i-21:0); Coenzyme A; Cytidine monophosphate; Cytidine triphosphate; Decanoyl-CoA; Dihydroxyacetone phosphate; Glycerol 3-phosphate; Hydrogen Ion; LysoPA(10:0/0:0); NAD; NADH; PA(10:0/14:0); PG(16:0/16:0); PGP(10:0/14:0); Phosphate; Pyrophosphate; Tetradecanoyl-CoA ; Water

References:
PMID 16678169, PMID 21173190, PMID 22409430, PMID 18238778, PMID 16460752, PMID 24549054, PMID 7772607, PMID 14702039, PMID 17974005